Pathway: D-Amino acid metabolism - Sorangium cellulosum So ce56
KEGG pathway scl00470
Organism: Sorangium cellulosum So ce56 (Prokaryotes > Bacteria > Myxococcota > Sorangium)
The steps and any description are KEGG's general ones. This genome's genes are matched to them by orthology.
Class: Metabolism > Metabolism of other amino acids

Reactions:
2,5-Dioxopentanoate => 2-Oxoglutarate. 2,5-Dioxopentanoate + NADP+ + H2O <=> 2-Oxoglutarate + NADPH + H+ (R00264, EC 1.2.1.26). Catalysed by 2,5-dioxopentanoate dehydrogenase: aldH (sce8242).
cis-4-Hydroxy-D-proline => 1-Pyrroline-4-hydroxy-2-carboxylate. cis-4-Hydroxy-D-proline + Oxygen <=> 1-Pyrroline-4-hydroxy-2-carboxylate + Hydrogen peroxide (R04221, EC 1.4.3.3). Catalysed by D-amino-acid oxidase: aao (sce5330).
D-Ornithine => 5-Amino-2-oxopentanoic acid. D-Ornithine + H2O + Oxygen <=> 5-Amino-2-oxopentanoic acid + Ammonia + Hydrogen peroxide (R02457, EC 1.4.3.3). Catalysed by D-amino-acid oxidase: aao.
D-Arginine => 5-Guanidino-2-oxopentanoate. D-Arginine + H2O + Oxygen <=> 5-Guanidino-2-oxopentanoate + Ammonia + Hydrogen peroxide (R02923, EC 1.4.3.3). Catalysed by D-amino-acid oxidase: aao.
L-Alanine <=> D-Alanine (R00401, EC 5.1.1.1). Catalysed by alanine racemase: alr (sce7251).
D-Alanine => D-Alanyl-D-alanine. ATP + 2 D-Alanine <=> ADP + Orthophosphate + D-Alanyl-D-alanine (R01150, EC 6.3.2.4). Catalysed by D-alanine-D-alanine ligase: ddlA1 (sce0564), sce2763, ddlB (sce6856).
D-Glutamate => UDP-N-acetylmuramoyl-L-alanyl-D-glutamate. ATP + UDP-N-acetylmuramoyl-L-alanine + D-Glutamate <=> ADP + Orthophosphate + UDP-N-acetylmuramoyl-L-alanyl-D-glutamate (R02783, EC 6.3.2.9). Catalysed by UDP-N-acetylmuramoylalanine--D-glutamate ligase: murD (sce1662).
N-Acetyl-D-glutamate <=> N-Acetyl-L-glutamate (R13097, EC 5.1.1.25). Catalysed by L-Ala-D/L-Glu epimerase / N-acetyl-D-glutamate racemase: menC (sce3014).
L-Glutamate <=> D-Glutamate (R00260, EC 5.1.1.3). Catalysed by glutamate racemase: murI (sce4844).
D-Cysteine => Pyruvate. D-Cysteine + H2O <=> Hydrogen sulfide + Ammonia + Pyruvate (R01874, EC 4.4.1.15). Catalysed by D-cysteine desulfhydrase: unnamed protein product (sce4395), yedO (sce6080).
D-Proline => 1-Pyrroline-2-carboxylate. D-Proline + Oxygen <=> 1-Pyrroline-2-carboxylate + Hydrogen peroxide (R02894, EC 1.4.3.3). Catalysed by D-amino-acid oxidase: aao.
LL-2,6-Diaminoheptanedioate <=> meso-2,6-Diaminoheptanedioate (R02735, EC 5.1.1.7). Catalysed by diaminopimelate epimerase: dapF (sce8155).
meso-2,6-Diaminoheptanedioate => L-Lysine. meso-2,6-Diaminoheptanedioate <=> L-Lysine + CO2 (R00451, EC 4.1.1.20). Catalysed by diaminopimelate decarboxylase: unnamed protein product (sce5556), lysA (sce7038).
D-Lysine <=> (2R,5S)-2,5-Diaminohexanoate (R02852, EC 5.4.3.3). Catalysed by beta-lysine 5,6-aminomutase alpha subunit: kamD (sce2889); beta-lysine 5,6-aminomutase beta subunit: kamE (sce2891).
